Phenylalanine, tyrosine and tryptophan biosynthesis in Latilactobacillus curvatus
Subsystem of Lactobacillus curvatus strain RI-198 (Tjmoutinho/Lactobacillus), a genome-scale metabolic model of Latilactobacillus curvatus. It holds 4 reactions and 4 genes.
The model file names no subsystems; reactions are grouped by the subsystem or pathway that their identifiers have in BiGG, VMH, KEGG or MetaCyc, so a group may be only a fragment of its pathway.

1. ATP:shikimate 3-phosphotransferase (rxn01739_c), EC 2.7.1.71
   ATP + Shikimate <=> ADP + H+ + 3-phosphoshikimate  (cytosol)
   Genes: 28038__SBML_DOT!SBML_DOT__peg_._910

2. Shikimate:NADP+ 3-oxidoreductase (rxn01740_c), EC 1.1.1.25, 1.1.1.282
   NADP + Shikimate <=> NADPH + H+ + 3-Dehydroshikimate  (cytosol)
   Genes: 28038__SBML_DOT!SBML_DOT__peg_._907

3. Phosphoenolpyruvate:D-erythrose-4-phosphate C-(1-carboxyvinyl)transferase (phosphate hydrolysing, 2-carboxy-2-oxoethyl-forming) (rxn01332_c), EC 2.5.1.54, 4.1.2.15
   H2O + Phosphoenolpyruvate + D-Erythrose4-phosphate => Phosphate + DAHP  (cytosol)
   Genes: 28038__SBML_DOT!SBML_DOT__peg_._908

4. 2-Dehydro-3-deoxy-D-arabino-heptonate 7-phosphate phosphate-lyase (cyclyzing) (rxn02212_c), EC 4.2.3.4
   DAHP => Phosphate + 5-Dehydroquinate  (cytosol)
   Genes: 28038__SBML_DOT!SBML_DOT__peg_._909